Model Exported from COBRA Toolbox (emilpaulitz/PCM): MetaCyc:L-citrulline biosynthesis
Organism: an organism or community that the file does not name
4 reactions and 9 genes.

- L-Ornithine + Carbamoyl phosphate <-> Orthophosphate + L-Citrulline in the chloroplast. Carbamoyl-phosphate:L-ornithine carbamoyltransferase (EC 2.1.3.3), encoded by LOC112292645.
- H2O, water + Glutamine -> Ammonia + Glutamate in the chloroplast. L-glutamine amidohydrolase (EC 1.4.7.1, 2.6.1.85, 6.3.4.2, 6.3.5.5), encoded by LOC112275723 or LOC112283025 or LOC112284730 or LOC112285193 or LOC112286024 or LOC112288975 or LOC112291706 or LOC112293678.
- alpha-Ketoglutarate, 2-Oxoglutarate + L-Ornithine + H+, proton <-> Glutamate + L-glutamic in the chloroplast. L-ornithine:2-oxo-acid aminotransferase (EC 2.6.1.13), no gene assigned. Evidence and GPR from Uniprot or BRENDA
- L-glutamic <-> H2O, water + H+, proton + (S)-1-pyrroline-5-carboxylate in the chloroplast. (spontaneous), no gene assigned.

Genes: LOC112275723, LOC112283025, LOC112284730, LOC112285193, LOC112286024, LOC112288975, LOC112291706, LOC112293678, LOC112292645